AGORA2 Bacillus cereus VD021: Flavonoid, isoflavonoid, and polyphenol metabolism
Organism: Bacillus cereus VD021
34 reactions and 23 genes.

1. S-Adenosyl-L-methionine:Anhalonidine O-methyltransferase (AHDNMT)
   Anhalonidine + S-Adenosyl-L-methionine ⇌ S-Adenosyl-L-homocysteine + Anhalonine + proton  (cytosol)
   Genes: WP_002186420.1 or IIC_RS11500

2. S-adenosyl-L-methionine:aklanonate O-methyltransferase (AKMT)
   Aklanonic acid + S-Adenosyl-L-methionine ⇌ S-Adenosyl-L-homocysteine + Aklanonic acid methyl ester  (cytosol)
   Genes: IIC_RS11500 or WP_002186420.1

3. S-Adenosyl-L-methionine:zymosterol C-methyltransferase (AMZMT)
   S-Adenosyl-L-methionine + zymosterol ⇌ S-Adenosyl-L-homocysteine + Fecosterol + proton  (cytosol)
   Genes: IIC_RS17495 or WP_016102089.1

4. S-Adenosyl-L-methionine: Cycloartenol Methyltransferase (CARTNLMT)
   S-Adenosyl-L-methionine + Cycloartenol ⇌ 24-Methylenecycloartanol + S-Adenosyl-L-homocysteine + proton  (cytosol)
   Genes: IIC_RS17495 or WP_016102089.1

5. S-Adenosyl-L-methionine:D-cathine N-methyltransferase (CTHNMT)
   S-Adenosyl-L-methionine + Cathine ⇌ S-Adenosyl-L-homocysteine + proton + (+)-Pseudoephedrine  (cytosol)
   Genes: WP_002186420.1 or IIC_RS11500

6. S-adenosyl-L-methionine:4-demethylpremithramycinone O-methyltransferase (DMPTCNMT)
   4-Demethylpremithramycinone + S-Adenosyl-L-methionine ⇌ S-Adenosyl-L-homocysteine + proton + Premithramycinone  (cytosol)
   Genes: WP_002186420.1 or IIC_RS11500

7. S-adenosyl-L-methionine:demethylspheroidene O-methyltransferase (DMSDMT)
   S-Adenosyl-L-methionine + Hydroxyspirilloxanthin ⇌ S-Adenosyl-L-homocysteine + proton + Spirilloxanthin  (cytosol)
   Genes: IIC_RS11500 or WP_002186420.1

8. S-adenosyl-L-methionine:demethylspheroidene O-methyltransferase (DMSDNMT)
   3,4-Dehydrorhodopin + S-Adenosyl-L-methionine ⇌ S-Adenosyl-L-homocysteine + Anhydrorhodovibrin + proton  (cytosol)
   Genes: IIC_RS11500 or WP_002186420.1

9. S-adenosyl-L-methionine:demethylspheroidene O-methyltransferase (DMSPDMT)
   S-Adenosyl-L-methionine + Demethylspheroidene ⇌ S-Adenosyl-L-homocysteine + proton + Spheroidene  (cytosol)
   Genes: IIC_RS11500 or WP_002186420.1

10. S-adenosyl-L-methionine:demethylspheroidene O-methyltransferase (DMSPDNMT)
   3,4-Dihydrorhodovibrin + S-Adenosyl-L-methionine ⇌ S-Adenosyl-L-homocysteine + proton + 3,4,3,4-Tetrahydrospirilloxanthin  (cytosol)
   Genes: IIC_RS11500 or WP_002186420.1

11. S-adenosyl-L-methionine:demethylspheroidene O-methyltransferase (DMTHSMT)
   S-Adenosyl-L-methionine + Rhodopin ⇌ 3,4-Dihydroanhydrorhodovibrin + S-Adenosyl-L-homocysteine + proton  (cytosol)
   Genes: WP_002186420.1 or IIC_RS11500

12. S-Adenosyl-L-methionine: Floramultine O-methyltransferase (FMLTNMT)
   S-Adenosyl-L-methionine + Floramultine ⇌ S-Adenosyl-L-homocysteine + proton + Kreysigine  (cytosol)
   Genes: IIC_RS11500 or WP_002186420.1

13. S-Adenosyl-L-methionine: 2-Hexaprenyl-6-methoxy-1,4-benzoquinone methyltransferase (HMBQMT)
   2-Hexaprenyl-6-methoxy-1,4-benzoquinone + S-Adenosyl-L-methionine ⇌ 2-Hexaprenyl-3-methyl-6-methoxy-1,4-benzoquinone + S-Adenosyl-L-homocysteine + proton  (cytosol)
   Genes: WP_002186420.1 or IIC_RS11500

14. S-Adenosyl-L-methionine: 2-Hexaprenyl-6-hydroxyphenol methyltransferase (HPHPMT)
   2-Hexaprenyl-6-hydroxyphenol + S-Adenosyl-L-methionine ⇌ 2-Hexaprenyl-6-methoxyphenol + S-Adenosyl-L-homocysteine + proton  (cytosol)
   Genes: WP_002186420.1 or IIC_RS11500

15. S-Adenosyl-L-methionine:Isoandrocymbine O-methyltransferase (IACBNMT)
   S-Adenosyl-L-methionine + Isoandrocymbine ⇌ S-Adenosyl-L-homocysteine + proton + O-Methylandrocymbine  (cytosol)
   Genes: WP_002186420.1 or IIC_RS11500

16. S-adenosyl-L-methionine:juvenile hormone III acid O-methyltransferase (JHIIIMT)
   S-Adenosyl-L-methionine + Juvenile hormone III acid ⇌ S-Adenosyl-L-homocysteine + Juvenile hormone III  (cytosol)
   Genes: IIC_RS11500 or WP_002186420.1

17. S-adenosyl-L-methionine:2-methyl-6-phytyl-1,4-benzoquinol C3-methyltransferase (MBQMT)
   2-Methyl-6-phytylquinol + S-Adenosyl-L-methionine ⇌ 2,3-Dimethyl-5-phytylquinol + S-Adenosyl-L-homocysteine + proton  (cytosol)
   Genes: IIC_RS11500 or WP_002186420.1

18. S-adenosyl-L-methionine:16-methoxy-2,3-dihydro-3-hydroxytabersonine N-methyltransferase (MDHHTMT)
   16-Methoxy-2,3-dihydro-3-hydroxytabersonine + S-Adenosyl-L-methionine ⇌ S-Adenosyl-L-homocysteine + Deacetoxyvindoline + proton  (cytosol)
   Genes: WP_002011854.1 or IIC_RS09860

19. S-Adenosyl-L-methionine:norephedrine N-methyltransferase (NEDNMT)
   S-Adenosyl-L-methionine + Norephedrine ⇌ S-Adenosyl-L-homocysteine + Ephedrine + proton  (cytosol)
   Genes: WP_002186420.1 or IIC_RS11500

20. S-adenosyl-L-methionine:nogalonic-acid O-methyltransferase (NGNTMT)
   S-Adenosyl-L-methionine + Nogalonic acid ⇌ S-Adenosyl-L-homocysteine + Nogalonic acid methyl ester  (cytosol)
   Genes: WP_002186420.1 or IIC_RS11500

21. Deoxylimonate A-ring-lactonohydrolase (DOLH)
   Deoxylimonate + Water ⇌ Deoxylimononic acid D-ring-lactone + proton  (cytosol)
   Genes: IIC_RS28075 or IIC_RS25410

22. hydroxycinnamoyl-CoA:anthocyanidin 3,5-diglucoside 5-O-glucoside-6-O-hydroxycinnamoyltransferase (HCCOAHCLT)
   Caffeoyl-CoA + Pelargonidin 3,5-di-beta-D-glucoside ⇌ Coenzyme A + proton + Pelargonidin 3-glucoside 5-caffeoylglucoside  (cytosol)
   Genes: IIC_RS21625

23. hydroxycinnamoyl-CoA:anthocyanidin 3,5-diglucoside 5-O-glucoside-6-O-hydroxycinnamoyltransferase (HCCOAHCMLT)
   Caffeoyl-CoA + Delphinidin 3,5-diglucoside ⇌ Coenzyme A + Delphinidin 3-glucoside 5-caffoyl-glucoside + proton  (cytosol)
   Genes: IIC_RS21625

24. hydroxycinnamoyl-CoA:anthocyanidin 3,5-diglucoside 5-O-glucoside-6-O-hydroxycinnamoyltransferase (HCCOAHCT)
   4-coumaroyl-CoA(4-) + Pelargonidin 3,5-di-beta-D-glucoside ⇌ Pelargonidin 3-O-beta-D-glucoside 5-O-(6-coumaroyl-beta-D-glucoside) + Coenzyme A  (cytosol)
   Genes: IIC_RS21625

25. hydroxycinnamoyl-CoA:anthocyanidin 3,5-diglucoside 5-O-glucoside-6-O-hydroxycinnamoyltransferase (HCLCOAHCT)
   4-coumaroyl-CoA(4-) + Delphinidin 3,5-diglucoside ⇌ Delphinidin 3-O-beta-D-glucoside 5-O-(6-coumaroyl-beta-D-glucoside) + Coenzyme A  (cytosol)
   Genes: IIC_RS21625

26. hydroxycinnamoyl-CoA:anthocyanidin 3,5-diglucoside 5-O-glucoside-6-O-hydroxycinnamoyltransferase (HCMLCOAHCLT)
   Caffeoyl-CoA + Cyanin ⇌ Cyanidin 3-glucoside 5-caffeoylglucoside + Coenzyme A + proton  (cytosol)
   Genes: IIC_RS21625

27. hydroxycinnamoyl-CoA:anthocyanidin 3,5-diglucoside 5-O-glucoside-6-O-hydroxycinnamoyltransferase (HCMLCOAHCT)
   4-coumaroyl-CoA(4-) + Cyanin ⇌ Cyanidin 3-O-beta-D-glucoside 5-O-(6-coumaroyl-beta-D-glucoside) + Coenzyme A  (cytosol)
   Genes: IIC_RS21625

28. Kievitone-hydrate hydro-lyase (KVTNHHL)
   Kievitone hydrate ⇌ Water + Kievitone  (cytosol)
   Genes: IIC_RS04455

29. liquiritigenin,NADPH:oxygen oxidoreductase (licodione-forming) (LOR)
   7,4-Dihydroxyflavanone + proton + Nicotinamide adenine dinucleotide phosphate - reduced + O2 → Water + Licodione + Nicotinamide adenine dinucleotide phosphate  (cytosol)
   Genes: IIC_RS15780

30. (R)-mandelate:NAD+ 2-oxidoreductase (MNDLTOR)
   Nicotinamide adenine dinucleotide + (R)-Mandelate ⇌ Benzoylformate + proton + Nicotinamide adenine dinucleotide - reduced  (cytosol)
   Genes: WP_002141744.1 or IIC_RS16630 or WP_002014577.1 or IIC_RS03550

31. (R)-(+)-Citronellal:NAD+ Oxidoreductase (RCTRNLOR)
   Water + Nicotinamide adenine dinucleotide + (R)-(+)-Citronellal ⇌ Citronellate + 2 proton + Nicotinamide adenine dinucleotide - reduced  (cytosol)
   Genes: IIC_RS03550 or WP_002014577.1 or IIC_RS16630 or WP_002141744.1

32. (S)-(-)-Citronellal:NAD+ Oxidoreductase (SCTRNLOR)
   Water + Nicotinamide adenine dinucleotide + (S)-3,7-Dimethyloct-6-enal ⇌ Citronellate + 2 proton + Nicotinamide adenine dinucleotide - reduced  (cytosol)
   Genes: WP_002014577.1 or IIC_RS03550 or WP_002141744.1 or IIC_RS16630

33. violaxanthin-neoxanthin isomerase (epoxide-opening) (VXNTHNNI)
   Violaxanthin ⇌ Neoxanthin  (cytosol)
   Genes: WP_002188882.1 or WP_016102162.1 or WP_016100905.1 or WP_002143627.1 or IIC_RS16370 or WP_002030998.1 or WP_016100788.1 or WP_002014767.1

34. violaxanthin-neoxanthin isomerase (epoxide-opening) (VXTHNNXI)
   9-cis-Neoxanthin ⇌ 9-cis-Violaxanthin  (cytosol)
   Genes: WP_002188882.1 or WP_016102162.1 or WP_016100905.1 or WP_002143627.1 or IIC_RS16370 or WP_002030998.1 or WP_016100788.1 or WP_002014767.1